One subsystem of Lactobacillus salivarius strain AH4231 (Tjmoutinho/Lactobacillus), a genome-scale metabolic model of Ligilactobacillus salivarius: 3 reactions and 3 genes.
The model file names no subsystems; reactions are grouped by the subsystem or pathway that their identifiers have in BiGG, VMH, KEGG or MetaCyc, so a group may be only a fragment of its pathway.

1. alanine racemase, EC 5.1.1.1
   L-Alanine <=> D-Alanine  (cytosol)
   Genes: 1624__SBML_DOTGSBML_DOT__peg_._269 or 1624__SBML_DOTGSBML_DOT__peg_._513

2. D-Alanine:2-oxoglutarate aminotransferase, EC 2.6.1.21
   2-Oxoglutarate + D-Alanine <=> Pyruvate + D-Glutamate  (cytosol)
   Genes: 1624__SBML_DOTGSBML_DOT__peg_._1696

3. D-AlanineD-Alanine ligase (ADP-forming), EC 6.3.2.4
   ATP + 2 D-Alanine => ADP + Phosphate + H+ + Ala-Ala  (cytosol)

Genes: 1624__SBML_DOTGSBML_DOT__peg_._1696, 1624__SBML_DOTGSBML_DOT__peg_._269, 1624__SBML_DOTGSBML_DOT__peg_._513

Subsystem: D-Alanine metabolism